1118054.3 (emmamglass/ProbioticsAndWomensHealth): Histidine metabolism
Organism: Brevibacillus massiliensis
16 reactions and 28 genes.
The model file names no subsystems; reactions are grouped by the subsystem or pathway that their identifiers have in BiGG, VMH, KEGG or MetaCyc, so a group may be only a fragment of its pathway.
Identifiers like anx:ACH33_09655 are KEGG genes, often of other species, which seem to stand in for this genome's matching genes.

- Imidazole acetaldehyde + H2O + NAD <-> 4-Imidazoleacetate + NADH + 2 H+ in the cytosol. Imidazole acetaldehyde:NAD+ oxidoreductase (EC 1.2.1.3), encoded by anx:ACH33_09655 or bagr:BA6348_15460 or lao:AOX59_02530 or sld:T261_0279 or cnc:CNE_BB1p05400.
- 4-Imidazolone-5-propanoate + H2O -> N-Formimino-L-glutamate in the cytosol. 4-imidazolone-5-propanoate amidohydrolase (EC 3.5.2.7), encoded by sus:Acid_4089 or bmet:BMMGA3_03375 or fva:FV113G1_28150 or anx:ACH33_05755.
- 4-Imidazolone-5-propanoate <-> Urocanate + H2O in the cytosol. 4,5-Dihydro-4-oxo-5-imidazolepropanoate hydro-lyase (EC 4.2.1.49), encoded by anx:ACH33_05750 or rsa:RSal33209_1322 or bmet:BMMGA3_03370 or bbe:BBR47_42300.
- 3-Methylhistamine + H2O + O2 -> Methylimidazoleacetaldehyde + NH3 + H2O2 in the cytosol. N-Methylhistamine:Oxygen Oxidoreductase (Deaminating) (Copper-Containing) (EC 1.4.3.4), encoded by pmw:B2K_07800.
- ATP + PRPP -> Phosphoribosyl-ATP + PPi + H+ in the cytosol. Phosphoribosyladenosine Triphosphate:Pyrophosphate Phosphoribosyltransferase (EC 2.4.2.17), encoded by bagr:BA6348_05675 or bagr:BA6348_05680.
- H2O + Phosphoribosyl-ATP -> Phosphoribosyl-AMP + PPi + 2 H+ in the cytosol. Phosphoribosyl-Atp Pyrophosphatase (EC 3.6.1.31), encoded by bagr:BA6348_05710.
- H2O + Phosphoribosyl-AMP <-> phosphoribosylformiminoaicar-phosphate in the cytosol. 1-(5-phospho-D-ribosyl)-AMP 1,6-hydrolase (EC 3.5.4.19), encoded by bagr:BA6348_05710.
- phosphoribosylformiminoaicar-phosphate <-> phosphoribulosylformimino-AICAR-phosphate in the cytosol. 1-(5-Phosphoribosyl)-5-[(5-Phosphoribosylamino)Methylideneamino]Imidazole-4-Carboxamide Ketol-Isomerase (EC 5.3.1.16), encoded by bagr:BA6348_05700.
- L-Glutamine + phosphoribulosylformimino-AICAR-phosphate -> D-erythro-imidazol-glycerol-phosphate + L-Glutamate + H+ + AICAR in the cytosol. GLUTAMIDOTRANS-RXN (EC 2.4.2.-, 4.1.3.-, 4.3.2.10), encoded by bagr:BA6348_05695 or bagr:BA6348_05705.
- imidazole acetol-phosphate + L-Glutamate <-> L-histidinol-phosphate + 2-Oxoglutarate in the cytosol. 5-Amino-2-oxopentanoate:2-oxoglutarate aminotransferase (EC 2.6.1.9), encoded by bagr:BA6348_16700 or dor:Desor_4961.
- H2O + L-histidinol-phosphate -> L-Histidinol + Phosphate in the cytosol. HISTIDPHOS-RXN (EC 3.1.3.15), encoded by bagr:BA6348_02690.
- NAD + L-Histidinol <-> NADH + H+ + L-Histidinal in the cytosol. Histidinol dehydrogenase (EC 1.1.1.23), encoded by bbe:BBR47_52700.
- L-Histidinal + H2O + NAD <-> NADH + 2 H+ + L-Histidine in the cytosol. Histidinal dehydrogenase (EC 1.1.1.23), encoded by bbe:BBR47_52700.
- L-Histidine -> Urocanate + NH3 in the cytosol. L-Histidine Ammonia-Lyase (Urocanate-Forming) (EC 4.3.1.3), encoded by bagr:BA6348_18400 or cace:CACET_c38580.
- Formamide + L-Glutamate -> N-Formimino-L-glutamate + H2O in the cytosol. N-Formimino-L-glutamate formiminohydrolase (EC 3.5.3.8), encoded by anx:ACH33_05745.
- D-erythro-imidazol-glycerol-phosphate -> H2O + imidazole acetol-phosphate in the cytosol. D-erythro-1-(Imidazol-4-yl)glycerol 3-phosphate hydro-lyase (EC 4.2.1.19), encoded by brw:GOP56_14235.